Benzoate degradation in Streptococcus sp. FDAARGOS_521
Subsystem of 2420309.3 (emmamglass/PATHGENN), a genome-scale metabolic model of Streptococcus sp. FDAARGOS_521. It holds 7 reactions and 7 genes.
The model file names no subsystems; reactions are grouped by the subsystem or pathway that their identifiers have in BiGG, VMH, KEGG or MetaCyc, so a group may be only a fragment of its pathway.
Identifiers like sfd:USDA257_c54430 are KEGG genes, often of other species, which seem to stand in for this genome's matching genes.

reaction | equation | compartment | EC | gene rule | PMID
rxn03897_c: benzoate 1,2-dioxygenase | Benzoate + NADH + O2 + H+ → cis-1,2-dihydroxybenzoate + NAD | cytosol | 1.14.12.10 | sfd:USDA257_c54430 | -
rxn03898_c: rxn03898 | NADPH + O2 + H+ + Benzoate → NADP + cis-1,2-dihydroxybenzoate | cytosol | 1.14.12.10 | sfd:USDA257_c54430 | -
rxn02483_c: 4-Carboxymuconolactone carboxy-lyase | 4-Carboxymuconolactone + H+ → 3-oxoadipate-enol-lactone + CO2 | cytosol | 4.1.1.44 | byl:A4V09_10745 or sag:SAG0425 | -
rxn02144_c: 4-Carboxymethylbut-3-en-4-olide enol-lactonohydrolase | 3-oxoadipate-enol-lactone + H2O ⇌ 3-Oxoadipate + H+ | cytosol | 3.1.1.24 | pig:EGT29_27580 | -
rxn00587_c: Catechol:oxygen 2,3-oxidoreductase(decyclizing) | Catechol + O2 → 2-Hydroxymuconic semialdehyde + H+ | cytosol | 1.13.11.2 | sag:SAG2080 or eth:CK496_10550 | -
rxn07602_c: 2,3-dihydroxybenzenesulfonate 2,3-dioxygenase | 3-Sulfocatechol + H2O + O2 → 2 H+ + Sulfite + 2-Hydroxymuconate | cytosol | 1.13.11.2 | sag:SAG2080 or eth:CK496_10550 | -
rxn02788_c: 4-oxalocrotonate tautomerase | 2-Hydroxymuconate ⇌ 4-Oxalocrotonate | cytosol | 5.3.2.-, 5.3.2.6 | sag:SAG1079 | -